One subsystem of Lactobacillus brevis strain BM-LB13908 (Tjmoutinho/Lactobacillus), a genome-scale metabolic model of Levilactobacillus brevis: 16 reactions and 23 genes.
The model file names no subsystems; reactions are grouped by the subsystem or pathway that their identifiers have in BiGG, VMH, KEGG or MetaCyc, so a group may be only a fragment of its pathway.

1. ATP:L-aspartate 4-phosphotransferase, EC 2.7.2.4
   ATP + L-Aspartate <=> ADP + 4-Phospho-L-aspartate  (cytosol)
   Genes: 1580__SBML_DOTASBML_DOT__peg_._2672

2. L-Aspartate-4-semialdehyde:NADP+ oxidoreductase (phosphorylating), EC 1.2.1.11
   NADPH + H+ + 4-Phospho-L-aspartate => NADP + Phosphate + L-Aspartate4-semialdehyde  (cytosol)
   Genes: 1580__SBML_DOTASBML_DOT__peg_._2675 or 1580__SBML_DOTASBML_DOT__peg_._2675

3. L-Homoserine:NAD+ oxidoreductase, EC 1.1.1.3
   NAD + L-Homoserine <=> NADH + H+ + L-Aspartate4-semialdehyde  (cytosol)
   Genes: 1580__SBML_DOTASBML_DOT__peg_._2674 or 1580__SBML_DOTASBML_DOT__peg_._2674

4. L-Homoserine:NADP+ oxidoreductase, EC 1.1.1.3
   NADP + L-Homoserine <=> NADPH + H+ + L-Aspartate4-semialdehyde  (cytosol)
   Genes: 1580__SBML_DOTASBML_DOT__peg_._2674 or 1580__SBML_DOTASBML_DOT__peg_._2674

5. ATP:(R)-glycerate 3-phosphotransferase, EC 2.7.1.31
   ATP + Glycerate <=> ADP + H+ + 3-Phosphoglycerate  (cytosol)
   Genes: (1580__SBML_DOTASBML_DOT__peg_._2054 or 1580__SBML_DOTASBML_DOT__peg_._2246) or 1580__SBML_DOTASBML_DOT__peg_._2353

6. 3-Phospho-D-glycerate:NAD+ 2-oxidoreductase, EC 1.1.1.95
   NAD + 3-Phosphoglycerate <=> NADH + H+ + 3-Phosphonooxypyruvate  (cytosol)
   Genes: 1580__SBML_DOTASBML_DOT__peg_._1157 or 1580__SBML_DOTASBML_DOT__peg_._370

7. D-Glycerate:NADP+ 2-oxidoreductase, EC 1.1.1.79, 1.1.1.81
   NADP + Glycerate <=> NADPH + H+ + Hydroxypyruvate  (cytosol)
   Genes: 1580__SBML_DOTASBML_DOT__peg_._1270 or 1580__SBML_DOTASBML_DOT__peg_._1270

8. D-Glycerate:NAD+ 2-oxidoreductase, EC 1.1.1.26, 1.1.1.29, 1.1.1.81
   NAD + Glycerate <=> NADH + H+ + Hydroxypyruvate  (cytosol)
   Genes: 1580__SBML_DOTASBML_DOT__peg_._1270 or 1580__SBML_DOTASBML_DOT__peg_._1270 or 1580__SBML_DOTASBML_DOT__peg_._1270

9. rxn12191, EC 1.1.1.-, 1.1.1.1
   NADP + Choline <=> NADPH + H+ + Betaine aldehyde  (cytosol)
   Genes: 1580__SBML_DOTASBML_DOT__peg_._1678 or 1580__SBML_DOTASBML_DOT__peg_._2089 or 1580__SBML_DOTASBML_DOT__peg_._2283 or 1580__SBML_DOTASBML_DOT__peg_._2498 or 1580__SBML_DOTASBML_DOT__peg_._606

10. choline dehydrogenase, EC 1.1.1.1
   NAD + Choline <=> NADH + H+ + Betaine aldehyde  (cytosol)
   Genes: 1580__SBML_DOTASBML_DOT__peg_._1678 or 1580__SBML_DOTASBML_DOT__peg_._2089 or 1580__SBML_DOTASBML_DOT__peg_._2283 or 1580__SBML_DOTASBML_DOT__peg_._2498 or 1580__SBML_DOTASBML_DOT__peg_._606

11. D-serine ammonia-lyase, EC 4.3.1.18
   D-Serine => NH3 + Pyruvate  (cytosol)
   Genes: 1580__SBML_DOTASBML_DOT__peg_._2012

12. S-Adenosyl-L-methionine:glycine N-methyltransferase, EC 2.1.1.156, 2.1.1.162, 2.1.1.20
   S-Adenosyl-homocysteine + H+ + Sarcosine => S-Adenosyl-L-methionine + Glycine  (cytosol)

13. 5,10-Methylenetetrahydrofolate:glycine hydroxymethyltransferase, EC 2.1.2.1
   H2O + Glycine + 5-10-Methylenetetrahydrofolate <=> L-Serine + Tetrahydrofolate  (cytosol)
   Genes: 1580__SBML_DOTASBML_DOT__peg_._2211

14. L-serine ammonia-lyase, EC 4.2.1.13, 4.3.1.17, 4.3.1.19
   L-Serine => NH3 + Pyruvate  (cytosol)
   Genes: 1580__SBML_DOTASBML_DOT__peg_._1346 and 1580__SBML_DOTASBML_DOT__peg_._1347

15. L-serine hydro-lyase [adding 1-C-(indol-3-yl)glycerol 3-phosphate; L-tryptophan and glyceraldehyde-3-phosphate-forming], EC 4.2.1.20
   L-Serine + Indoleglycerol phosphate => H2O + L-Tryptophan + Glyceraldehyde3-phosphate  (cytosol)
   Genes: (1580__SBML_DOTASBML_DOT__peg_._1043 or 1580__SBML_DOTASBML_DOT__peg_._414) and (1580__SBML_DOTASBML_DOT__peg_._1044 or 1580__SBML_DOTASBML_DOT__peg_._413)

16. S-aminomethyldihydrolipoylprotein:(6S)-tetrahydrofolate aminomethyltransferase (ammonia-forming), EC 2.1.2.10
   Tetrahydrofolate + S-Aminomethyldihydrolipoylprotein => NH3 + 5-10-Methylenetetrahydrofolate + Dihydrolipolprotein  (cytosol)
   Genes: 1580__SBML_DOTASBML_DOT__peg_._150

Subsystem: Glycine, serine and threonine metabolism